sporopollenin precursors biosynthesis in an organism or community that the file does not name
Subsystem of LPlantarum (Anna-cell/mimeco), a genome-scale metabolic model of an organism or community that the file does not name. It holds 47 reactions.

1. Butanoate:CoA ligase (AMP-forming), EC 6.2.1.3
   ATP + CoA + Butyrate -> PPi + H+ + AMP + Butyryl-CoA  (cytosol)

2. FACOAL140(ISO), EC 6.2.1.3
   ATP + CoA + fa1 -> PPi + AMP + fa1coa  (cytosol)

3. FACOAL150(anteiso), EC 6.2.1.3
   ATP + CoA + fa4 -> PPi + AMP + fa4coa  (cytosol)

4. FACOAL150(ISO), EC 6.2.1.3
   ATP + CoA + fa3 -> PPi + AMP + fa3coa  (cytosol)

5. FACOAL160(ISO), EC 6.2.1.3
   ATP + CoA + fa6 -> PPi + AMP + fa6coa  (cytosol)

6. FACOAL170(anteiso), EC 6.2.1.3
   ATP + CoA + fa12 -> PPi + AMP + fa12coa  (cytosol)

7. FACOAL170(ISO), EC 6.2.1.3
   ATP + CoA + fa11 -> PPi + AMP + fa11coa  (cytosol)

8. fatty-acid-CoA ligase (decanoate transport via vectoral Co-A coupling), EC 6.2.1.3
   ATP [cytosol] + CoA [cytosol] + H+ [extracellular space] + Decanoate [extracellular space] -> PPi [cytosol] + 2 H+ [cytosol] + AMP [cytosol] + Decanoyl-CoA [cytosol]

9. decanoyl-CoA hydrolase, EC 3.1.2.2
   H2O + Decanoyl-CoA -> H+ + CoA + Decanoate  (cytosol)

10. fatty-acid--CoA ligase (decanoate), peroxisomal, EC 6.2.1.3
   ATP + CoA + Decanoate -> PPi + H+ + AMP + Decanoyl-CoA  (cytosol)

11. fatty-acid-CoA ligase (dodecanoate transport via vectoral Co-A coupling), EC 6.2.1.3
   ATP [cytosol] + CoA [cytosol] + H+ [extracellular space] + ddca [extracellular space] -> PPi [cytosol] + 2 H+ [cytosol] + AMP [cytosol] + Lauroyl-CoA [cytosol]

12. lauroyl-CoA hydrolase, EC 3.1.2.2
   H2O + Lauroyl-CoA -> H+ + CoA + ddca  (cytosol)

13. acyl-coenzyme A ligase, EC 6.2.1.3
   ATP + CoA + ddca -> PPi + H+ + AMP + Lauroyl-CoA  (cytosol)

14. fatty-acid-CoA ligase (tetradecanoate transport via vectoral Co-A coupling), EC 6.2.1.3
   ATP [cytosol] + CoA [cytosol] + H+ [extracellular space] + Myristic acid [extracellular space] -> PPi [cytosol] + 2 H+ [cytosol] + AMP [cytosol] + Myristoyl-CoA [cytosol]

15. myristoyl-CoA hydrolase, EC 3.1.2.2
   H2O + Myristoyl-CoA -> H+ + CoA + Myristic acid  (cytosol)

16. acyl-coenzyme A ligase, EC 6.2.1.3
   ATP + CoA + Myristic acid -> PPi + H+ + AMP + Myristoyl-CoA  (cytosol)

17. fatty-acid-CoA ligase (tetradecenoate transport via vectoral Co-A coupling), EC 6.2.1.3
   ATP [cytosol] + CoA [cytosol] + H+ [extracellular space] + tetradecenoate [extracellular space] -> PPi [cytosol] + H+ [cytosol] + AMP [cytosol] + Tetradecenoyl-CoA [cytosol]

18. fatty-acid-CoA ligase (hexadecanoate transport via vectoral Co-A coupling), EC 6.2.1.3
   ATP [cytosol] + CoA [cytosol] + H+ [extracellular space] + Palmitate [extracellular space] -> PPi [cytosol] + 2 H+ [cytosol] + AMP [cytosol] + Palmitoyl-CoA [cytosol]

19. Palmitoyl-CoA hydrolase, EC 3.1.2.2
   H2O + Palmitoyl-CoA -> H+ + CoA + Palmitate  (cytosol)

20. Palmitate:CoA ligase (AMP-forming), EC 6.2.1.3
   ATP + CoA + Palmitate -> PPi + H+ + AMP + Palmitoyl-CoA  (cytosol)

21. fatty-acid-CoA ligase (hexadecenoate transport via vectoral Co-A coupling), EC 6.2.1.3
   ATP [cytosol] + CoA [cytosol] + H+ [extracellular space] + hexadecenoate [extracellular space] -> PPi [cytosol] + H+ [cytosol] + AMP [cytosol] + Hexadecenoyl-CoA [cytosol]

22. fatty-acid-CoA ligase (octadecanoate transport via vectoral Co-A coupling), EC 6.2.1.3
   ATP [cytosol] + CoA [cytosol] + H+ [extracellular space] + ocdca [extracellular space] -> PPi [cytosol] + 2 H+ [cytosol] + AMP [cytosol] + strcoa [cytosol]

23. Stearoyl-CoA hydrolase, EC 3.1.2.2
   H2O + strcoa -> H+ + CoA + ocdca  (cytosol)

24. acyl-coenzyme A ligase, EC 6.2.1.3
   ATP + CoA + ocdca -> PPi + H+ + AMP + strcoa  (cytosol)

25. fatty-acid-CoA ligase (octadecenoate transport via vectoral Co-A coupling), EC 6.2.1.3
   ATP [cytosol] + CoA [cytosol] + H+ [extracellular space] + octadecenoate [extracellular space] -> PPi [cytosol] + H+ [cytosol] + AMP [cytosol] + Octadecenoyl-CoA [cytosol]

26. fatty-acid-CoA ligase (hexanoate transport via vectoral Co-A coupling), EC 6.2.1.3
   ATP [cytosol] + CoA [cytosol] + H+ [extracellular space] + Hexanoate [extracellular space] -> PPi [cytosol] + 2 H+ [cytosol] + AMP [cytosol] + Hexanoyl-CoA [cytosol]

27. fatty-acid-CoA ligase (octanoate transport via vectoral Co-A coupling), EC 6.2.1.3
   ATP [cytosol] + CoA [cytosol] + H+ [extracellular space] + octanoate [extracellular space] -> PPi [cytosol] + 2 H+ [cytosol] + AMP [cytosol] + Octanoyl-CoA [cytosol]

28. octanoyl-CoA ligase, EC 6.2.1.3
   ATP + CoA + octanoate -> PPi + H+ + AMP + Octanoyl-CoA  (cytosol)

29. fatty-acid--CoA ligase (octadecynoate), EC 6.2.1.3
   ATP + CoA + octadecynoate -> PPi + AMP + Octadecynoyl-CoA  (cytosol)

30. fatty-acid--CoA ligase (Iso-C16:1), EC 6.2.1.3
   ATP + CoA + Fatty acid (Iso-C16:1) <-> PPi + H+ + AMP + Iso-C16:1 CoA  (cytosol)

31. fatty-acid--CoA ligase (anteiso-C17:1), EC 6.2.1.3
   ATP + CoA + Fatty acid (Anteiso-C17:1) <-> PPi + H+ + AMP + Anteiso-C17:1 CoA  (cytosol)

32. fatty-acid--CoA ligase (Iso-C17:1), EC 6.2.1.3
   ATP + CoA + Fatty acid (Iso-C17:1) <-> PPi + H+ + AMP + Iso-C17:1 CoA  (cytosol)

33. fatty-acid--CoA ligase (Iso-C14:0), EC 6.2.1.3
   ATP + CoA + fa1 -> PPi + AMP + Iso-C14:0 CoA  (cytosol)

34. fatty-acid--CoA ligase (anteiso-C15:0), EC 6.2.1.3
   ATP + CoA + fa4 -> PPi + AMP + Anteiso-C15:0 CoA  (cytosol)

35. fatty-acid--CoA ligase (Iso-C15:0), EC 6.2.1.3
   ATP + CoA + fa3 -> PPi + AMP + Iso-C15:0 CoA  (cytosol)

36. fatty-acid--CoA ligase (Iso-C16:0), EC 6.2.1.3
   ATP + CoA + fa6 -> PPi + AMP + Iso-C16:0 CoA  (cytosol)

37. fatty-acid--CoA ligase (Iso-C17:0), EC 6.2.1.3
   ATP + CoA + fa11 -> PPi + AMP + Iso-C17:0 CoA  (cytosol)

38. Icosanoyl-CoA hydrolase, EC 3.1.2.2
   H2O + Icosanoyl-CoA -> 2 H+ + CoA + Arachidic acid  (cytosol)

39. Oleoyl-CoA hydrolase, EC 3.1.2.2
   H2O + Oleoyl-CoA -> H+ + CoA + Oleate  (cytosol)

40. acyl coa transferase (c18:1(c9)), EC 6.2.1.3
   ATP + CoA + Oleate -> PPi + H+ + AMP + cis-octadec-9-enoyl-coa  (cytosol)

41. Linoleoyl-CoA hydrolase, EC 3.1.2.2
   H2O + Linoleoyl-CoA -> 2 H+ + CoA + Linoleate  (cytosol)

42. rxn11713, EC 3.1.2.2
   H2O + alpha-Linolenoyl-CoA -> 2 H+ + CoA + Linolenate  (cytosol)

43. rxn11714, EC 3.1.2.2
   H2O + (5Z,8Z,11Z,14Z,17Z)-Icosapentaenoyl-CoA -> 2 H+ + CoA + Eicosapentaenoic acid  (cytosol)

44. rxn11715, EC 3.1.2.2
   H2O + (4Z,7Z,10Z,13Z,16Z,19Z)-Docosahexaenoyl-CoA -> 2 H+ + CoA + Docosahexaenoic acid  (cytosol)

45. rxn11716, EC 3.1.2.2
   H2O + gamma-Linolenoyl-CoA -> 2 H+ + CoA + Gamolenic acid  (cytosol)

46. rxn11717, EC 3.1.2.2
   H2O + 8,11,14-Icosatrienoyl-CoA -> 2 H+ + CoA + 8,11,14-Icosatrienoate  (cytosol)

47. rxn11718, EC 3.1.2.2
   H2O + Arachidonyl-CoA -> 2 H+ + CoA + Arachidonate  (cytosol)